Fructose and mannose metabolism in Mycoplasma mycoides subsp. capri LC str. 95010
Subsystem of Path2Models BMID000000140240, a genome-scale metabolic model of Mycoplasma mycoides subsp. capri LC str. 95010. It holds 15 reactions and 12 genes.
The model assigns no subsystems; reactions are grouped by the KEGG pathway of their KEGG reaction, so a group may be only a fragment of its pathway. Arrows are two-way because the pipeline did not curate directions.

- D-fructofuranose 1,6-bisphosphate(4-) <=> D-glyceraldehyde 3-phosphate + glycerone phosphate in the intracellular. D-fructose-1,6-bisphosphate D-glyceraldehyde-3-phosphate-lyase (glycerone-phosphate-forming) (EC 4.1.2.13), encoded by MLC_1240.
- glycerone phosphate <=> D-glyceraldehyde 3-phosphate in the intracellular. D-glyceraldehyde-3-phosphate aldose-ketose-isomerase (EC 5.3.1.1), encoded by MLC_7440.
- D-glyceraldehyde + glycerone phosphate <=> D-fructofuranose 1-phosphate(2-) in the intracellular. D-Fructose 1-phosphate D-glyceraldehyde-3-phosphate-lyase (EC 4.1.2.13), encoded by MLC_1240.
- 2 H(+) + Protein histidine + D-fructofuranose 1-phosphate(2-) <=> beta-D-fructofuranose + Protein N(pi)-phospho-L-histidine in the intracellular. Protein-N(pai)-phosphohistidine:sugar N(pai)-phosphotransferase (EC 2.7.1.69), encoded by MLC_3140 or MLC_7540.
- 2 H(+) + Protein histidine + D-sorbitol-6-phosphate <=> D-mannitol + Protein N(pi)-phospho-L-histidine in the intracellular. Protein-N(pai)-phosphohistidine:sugar N(pai)-phosphotransferase (EC 2.7.1.69), encoded by MLC_0180.
- 2 H(+) + D-mannopyranose 6-phosphate(2-) + Protein histidine <=> D-mannopyranose + Protein N(pi)-phospho-L-histidine in the intracellular. Protein-N(pai)-phosphohistidine:sugar N(pai)-phosphotransferase (EC 2.7.1.69), encoded by MLC_7710.
- H(+) + D-mannopyranose 6-phosphate(2-) + ADP <=> D-mannopyranose + ATP in the intracellular. ATP:D-mannose 6-phosphotransferase (EC 2.7.1.1, 2.7.1.7), encoded by MLC_7710.
- H(+) + ADP + D-fructofuranose 1-phosphate(2-) <=> beta-D-fructofuranose + ATP in the intracellular. ATP:D-fructose 1-phosphotransferase (EC 2.7.1.3), encoded by MLC_3140 or MLC_7540.
- H(+) + D-fructofuranose 1,6-bisphosphate(4-) + ADP <=> ATP + D-fructofuranose 1-phosphate(2-) in the intracellular. ATP:D-fructose-1-phosphate 6-phosphotransferase (EC 2.7.1.56), encoded by MLC_6030 or MLC_7550.
- H(+) + D-fructofuranose 1,6-bisphosphate(4-) + ADP <=> ATP + beta-D-fructofuranose 6-phosphate(2-) in the intracellular. ATP:D-fructose-6-phosphate 1-phosphotransferase (EC 2.7.1.11), encoded by MLC_2780.
- H(+) + NADH(2-) + beta-D-fructofuranose 6-phosphate(2-) <=> NAD(+) + D-sorbitol-6-phosphate in the intracellular. D-Mannitol-1-phosphate:NAD+ 5-oxidoreductase (EC 1.1.1.140, 1.1.1.17), encoded by MLC_0160.
- H(+) + NADH(2-) + beta-D-fructofuranose 6-phosphate(2-) <=> D-glucitol 6-phosphate + NAD(+) in the intracellular. D-sorbitol-6-phosphate:NAD 2-oxidoreductase (EC 1.1.1.140), encoded by MLC_0190.
- beta-D-fructofuranose 6-phosphate(2-) <=> D-mannopyranose 6-phosphate(2-) in the intracellular. D-mannose-6-phosphate aldose-ketose-isomerase (EC 5.3.1.8), encoded by MLC_4750.
- H2O + D-fructofuranose 1,6-bisphosphate(4-) <=> beta-D-fructofuranose 6-phosphate(2-) + phosphate in the intracellular. D-Fructose-1,6-bisphosphate 1-phosphohydrolase (EC 3.1.3.11), encoded by MLC_2780.
- H(+) + D-fructofuranose 1,6-bisphosphate(4-) + phosphate <=> diphosphate(3-) + beta-D-fructofuranose 6-phosphate(2-) in the intracellular. diphosphate:D-fructose-6-phosphate 1-phosphotransferase (EC 2.7.1.90), encoded by MLC_2780.